iCyn731 (Fxe/biomodels): Lipopolysaccharide biosynthesis
Organism: an organism or community that the file does not name
7 reactions and 7 genes.
The model file names no subsystems; reactions are grouped by the subsystem or pathway that their identifiers have in BiGG, VMH, KEGG or MetaCyc, so a group may be only a fragment of its pathway.

reaction | equation | compartment | EC | gene rule | PMID
UDP-2,3-bis(3-hydroxytetradecanoyl)-beta-D-glucosamine:2,3-bis-(3- | UDP-2,3-bis(3-hydroxytetradecanoyl)glucosamine + Lipid X -> H+ + UDP + Lipid A disaccharide | cytosol | 2.4.1.182 | Cyan7425_4501) | -
(R)-3-Hydroxytetradecanoly-[acyl-carrier-protein]:UDP-N-acetyl- | UDP-N-acetylglucosamine + HMA -> ACP + UDP-3-O-(beta-hydroxymyristoyl)-N-acetylglucosamine | cytosol | 2.3.1.129 | Cyan7425_4500 | -
UDP-3-O-acetylglucosamine deacetylase | H2O + UDP-3-O-(beta-hydroxymyristoyl)-N-acetylglucosamine -> Acetate + UDP-3-O-(beta-hydroxymyristoyl)-D-glucosamine | cytosol | 3.5.1.- | Cyan7425_4498 | -
sedoheptulose 7-phosphate isomerase | Sedoheptulose7-phosphate <-> D-Glycero-D-manno-heptose7-phosphate | cytosol | 5.-.-.- | Cyan7425_3727 | -
2-Dehydro-3-deoxy-D-octonate-8-phosphate | H2O + Phosphoenolpyruvate + D-Arabinose5-phosphate -> H+ + Phosphate + 3-Deoxy-D-manno-octulosonate8-phosphate | cytosol | 2.5.1.55 | Cyan7425_4199 | -
3-Deoxy-D-manno-octulosonate-8-phosphate 8-phosphohydrolase | H2O + 3-Deoxy-D-manno-octulosonate8-phosphate -> H+ + Phosphate + KDO | cytosol | 3.1.3.45 | Cyan7425_4198 | -
CTP:3-deoxy-D-manno-octulosonate cytidylyltransferase | CTP + KDO -> PPi + CMP-KDO | cytosol | 2.7.7.38 | Cyan7425_4200 | -